91891.57 (emmamglass/PATHGENN): Sphingolipid metabolism
Organism: Legionella pneumophila subsp. pneumophila
3 reactions and 4 genes.
The model file names no subsystems; reactions are grouped by the subsystem or pathway that their identifiers have in BiGG, VMH, KEGG or MetaCyc, so a group may be only a fragment of its pathway.
The model names genes by KEGG entries, such as meku:HUW50_24125. These are probably homologs, not this organism's own genes.

1. Sulfatide sulfohydrolase (rxn06798_c), EC 3.1.6.1, 3.1.6.8
   Sulfatide + H2O <-> Sulfate + Cerebroside + H+  (cytosol)
   Genes: meku:HUW50_24125 or dys:G7050_15260

2. R06099 (rxn15402_c), EC 3.2.1.23
   LacCer + H2O <-> alpha-D-Galactose + Glucocerebroside  (cytosol)
   Genes: kpnk:BN49_2708

3. Sphinganine-1-phosphate aldolase (rxn32683_c), EC 4.1.2.27
   Sphinganine 1-phosphate <-> Phosphoethanolamine + Hexadecanal  (cytosol)
   Genes: lpp:lpp2128

Genes: meku:HUW50_24125, dys:G7050_15260, kpnk:BN49_2708, lpp:lpp2128